One subsystem of Rectum.out.p_ctg.gfa.seq.fa.len.linear.fa.bin.313 (ParkinsonLab/ChickenGIT_modeling), a genome-scale metabolic model of an organism or community that the file does not name: 20 reactions and 8 genes.

1. ATP phosphohydrolase (protein-secreting), EC 7.1.2.2, 3.6.3.14
   H2O + ATP => ADP + Phosphate + H+  (cytosol)
   Genes: (Rectum_out_p_ctg_gfa_seq_fa_len_linear_f_612636_614135 and Rectum_out_p_ctg_gfa_seq_fa_len_linear_f_615017_616399) or Rectum_out_p_ctg_gfa_seq_fa_len_linear_f_1537071_1535662 or Rectum_out_p_ctg_gfa_seq_fa_len_linear_f_178194_177514 or Rectum_out_p_ctg_gfa_seq_fa_len_linear_f_369933_368848

2. ATP:2'-deoxy-5-hydroxymethylcytidine-5'-diphosphate phosphotransferase, EC 2.7.4.6
   ATP + 2'-Deoxy-5-hydroxymethylcytidine-5'-diphosphate <=> ADP + 2'-Deoxy-5-hydroxymethylcytidine-5'-triphosphate  (cytosol)

3. ATP:UDP phosphotransferase, EC 2.7.4.6
   ATP + UDP <=> ADP + UTP  (cytosol)

4. ATP:GDP phosphotransferase, EC 2.7.4.6
   ATP + GDP <=> ADP + GTP  (cytosol)

5. ATP:nucleoside-diphosphate phosphotransferase, EC 2.7.4.6
   ATP + NDP <=> ADP + NTP  (cytosol)

6. ATP:CDP phosphotransferase, EC 2.7.4.6
   ATP + CDP <=> ADP + CTP  (cytosol)

7. ATP:IDP phosphotransferase, EC 2.7.4.6
   ATP + IDP <=> ADP + ITP  (cytosol)

8. ATP:dTMP phosphotransferase, EC 2.7.4.12, 2.7.4.13, 2.7.4.9
   ATP + H+ + dTMP <=> ADP + dTDP  (cytosol)
   Genes: Rectum_out_p_ctg_gfa_seq_fa_len_linear_f_400396_401010

9. ATP:dTDP phosphotransferase, EC 2.7.4.6
   ATP + dTDP <=> ADP + TTP  (cytosol)

10. ATP:dUMP phosphotransferase, EC 2.7.4.12, 2.7.4.13, 2.7.4.9
   ATP + H+ + dUMP <=> ADP + dUDP  (cytosol)
   Genes: Rectum_out_p_ctg_gfa_seq_fa_len_linear_f_400396_401010

11. ATP:dUDP phosphotransferase, EC 2.7.4.6
   ATP + dUDP <=> ADP + dUTP  (cytosol)

12. ATP:dIDP phosphotransferase, EC 2.7.4.6
   ATP + dIDP <=> ADP + dITP  (cytosol)

13. ATP:dADP phosphotransferase, EC 2.7.4.6
   ATP + dADP <=> ADP + dATP  (cytosol)

14. ATP:dGDP phosphotransferase, EC 2.7.4.6
   ATP + dGDP <=> ADP + dGTP  (cytosol)

15. ATP:dCDP phosphotransferase, EC 2.7.4.6
   ATP + dCDP <=> ADP + dCTP  (cytosol)

16. 2'-Deoxyadenosine 5'-diphosphate:oxidized-thioredoxin 2'-oxidoreductase, EC 1.17.4.1
   ADP + trdrd => H2O + dADP + trdox  (cytosol)
   Genes: Rectum_out_p_ctg_gfa_seq_fa_len_linear_f_814744_816708 and Rectum_out_p_ctg_gfa_seq_fa_len_linear_f_816737_817768

17. 2'-Deoxyribonucleoside diphosphate:oxidized-thioredoxin 2'-oxidoreductase, EC 1.17.4.1
   H2O + trdox + 2'-Deoxyribonucleoside diphosphate <=> trdrd + Ribonucleoside diphosphate  (cytosol)
   Genes: Rectum_out_p_ctg_gfa_seq_fa_len_linear_f_814744_816708 and Rectum_out_p_ctg_gfa_seq_fa_len_linear_f_816737_817768

18. 2'-Deoxyguanosine 5'-diphosphate:oxidized-thioredoxin 2'-oxidoreductase, EC 1.17.4.1
   GDP + trdrd => H2O + dGDP + trdox  (cytosol)
   Genes: Rectum_out_p_ctg_gfa_seq_fa_len_linear_f_814744_816708 and Rectum_out_p_ctg_gfa_seq_fa_len_linear_f_816737_817768

19. 2'-Deoxyuridine 5'-diphosphate:oxidized-thioredoxin 2'-oxidoreductase, EC 1.17.4.1
   UDP + trdrd => H2O + dUDP + trdox  (cytosol)
   Genes: Rectum_out_p_ctg_gfa_seq_fa_len_linear_f_814744_816708 and Rectum_out_p_ctg_gfa_seq_fa_len_linear_f_816737_817768

20. 2'-Deoxycytidine diphosphate:oxidized-thioredoxin 2'-oxidoreductase, EC 1.17.4.1
   CDP + trdrd => H2O + dCDP + trdox  (cytosol)
   Genes: Rectum_out_p_ctg_gfa_seq_fa_len_linear_f_814744_816708 and Rectum_out_p_ctg_gfa_seq_fa_len_linear_f_816737_817768

Subsystem: pyrimidine deoxyribonucleotides de novo biosynthesis III